One subsystem of genome-scale metabolic model for Pseudomonas aeruginosa PAO1 (medeirosfilho1/Integration-paeruginosa), a genome-scale metabolic model of Pseudomonas aeruginosa PAO1: 87 reactions and 54 genes (part 14 of 17).

- 3 H2O + 3 NAD + 3 CoA + 3 FAD + Hexadecenoyl-CoA → 3 NADH + 3 Acetyl-CoA + 3 H+ + 3 FADH2 + Cis-3-Enoyl-decanoyl-CoA in the cytosol. 9E-Hexadecenoyl-CoA degradation via beta oxidation, encoded by (PA0879 and PA1737 and PA2940) or (PA0879 and PA1737 and foaB [PA3013]) or (PA0879 and PA1737 and PA3454) or (PA0879 and PA2940 and faoA [PA3014]) or (PA0879 and foaB [PA3013] and faoA [PA3014]) or (PA0879 and faoA [PA3014] and PA3454) or (PA1187 and PA1737 and PA2940) or (PA1187 and PA1737 and foaB [PA3013]) or (PA1187 and PA1737 and PA3454) or (PA1187 and PA2940 and faoA [PA3014]) or (PA1187 and foaB [PA3013] and faoA [PA3014]) or (PA1187 and faoA [PA3014] and PA3454) or (PA1535 and PA1737 and PA2940) or (PA1535 and PA1737 and foaB [PA3013]) or (PA1535 and PA1737 and PA3454) or (PA1535 and PA2940 and faoA [PA3014]) or (PA1535 and foaB [PA3013] and faoA [PA3014]) or (PA1535 and faoA [PA3014] and PA3454) or (PA1737 and PA2550 and PA2940) or (PA1737 and PA2550 and foaB [PA3013]) or (PA1737 and PA2550 and PA3454) or (PA1737 and PA2815 and PA2940) or (PA1737 and PA2815 and foaB [PA3013]) or (PA1737 and PA2815 and PA3454) or (PA1737 and PA2940 and PA4435) or (PA1737 and PA2940 and PA4994) or (PA1737 and foaB [PA3013] and PA4435) or (PA1737 and foaB [PA3013] and PA4994) or (PA1737 and PA3454 and PA4435) or (PA1737 and PA3454 and PA4994) or (PA2550 and PA2940 and faoA [PA3014]) or (PA2550 and foaB [PA3013] and faoA [PA3014]) or (PA2550 and faoA [PA3014] and PA3454) or (PA2815 and PA2940 and faoA [PA3014]) or (PA2815 and foaB [PA3013] and faoA [PA3014]) or (PA2815 and faoA [PA3014] and PA3454) or (PA2940 and faoA [PA3014] and PA4435) or (PA2940 and faoA [PA3014] and PA4994) or (foaB [PA3013] and faoA [PA3014] and PA4435) or (foaB [PA3013] and faoA [PA3014] and PA4994) or (faoA [PA3014] and PA3454 and PA4435) or (faoA [PA3014] and PA3454 and PA4994) or PA0744 and (PA0879 and PA1737 and PA2940) or PA0744 and (PA0879 and PA1737 and foaB [PA3013]) or PA0744 and (PA0879 and PA1737 and PA3454) or PA0744 and (PA0879 and PA2940 and faoA [PA3014]) or (PA0744 and PA0879 and PA2940 and PA5188) or PA0744 and (PA0879 and foaB [PA3013] and faoA [PA3014]) or (PA0744 and PA0879 and foaB [PA3013] and PA5188) or PA0744 and (PA0879 and faoA [PA3014] and PA3454) or (PA0744 and PA0879 and PA3454 and PA5188) or PA0744 and (PA1187 and PA1737 and PA2940) or PA0744 and (PA1187 and PA1737 and foaB [PA3013]) or PA0744 and (PA1187 and PA1737 and PA3454) or PA0744 and (PA1187 and PA2940 and faoA [PA3014]) or (PA0744 and PA1187 and PA2940 and PA5188) or PA0744 and (PA1187 and foaB [PA3013] and faoA [PA3014]) or (PA0744 and PA1187 and foaB [PA3013] and PA5188) or PA0744 and (PA1187 and faoA [PA3014] and PA3454) or (PA0744 and PA1187 and PA3454 and PA5188) or PA0744 and (PA1535 and PA1737 and PA2940) or PA0744 and (PA1535 and PA1737 and foaB [PA3013]) or PA0744 and (PA1535 and PA1737 and PA3454) or PA0744 and (PA1535 and PA2940 and faoA [PA3014]) or (PA0744 and PA1535 and PA2940 and PA5188) or PA0744 and (PA1535 and foaB [PA3013] and faoA [PA3014]) or (PA0744 and PA1535 and foaB [PA3013] and PA5188) or PA0744 and (PA1535 and faoA [PA3014] and PA3454) or (PA0744 and PA1535 and PA3454 and PA5188) or PA0744 and (PA1737 and PA2550 and PA2940) or PA0744 and (PA1737 and PA2550 and foaB [PA3013]) or PA0744 and (PA1737 and PA2550 and PA3454) or PA0744 and (PA1737 and PA2815 and PA2940) or PA0744 and (PA1737 and PA2815 and foaB [PA3013]) or PA0744 and (PA1737 and PA2815 and PA3454) or PA0744 and (PA1737 and PA2940 and PA4435) or PA0744 and (PA1737 and PA2940 and PA4994) or PA0744 and (PA1737 and foaB [PA3013] and PA4435) or PA0744 and (PA1737 and foaB [PA3013] and PA4994) or PA0744 and (PA1737 and PA3454 and PA4435) or PA0744 and (PA1737 and PA3454 and PA4994) or PA0744 and (PA2550 and PA2940 and faoA [PA3014]) or (PA0744 and PA2550 and PA2940 and PA5188) or PA0744 and (PA2550 and foaB [PA3013] and faoA [PA3014]) or (PA0744 and PA2550 and foaB [PA3013] and PA5188) or PA0744 and (PA2550 and faoA [PA3014] and PA3454) or (PA0744 and PA2550 and PA3454 and PA5188) or PA0744 and (PA2815 and PA2940 and faoA [PA3014]) or (PA0744 and PA2815 and PA2940 and PA5188) or PA0744 and (PA2815 and foaB [PA3013] and faoA [PA3014]) or (PA0744 and PA2815 and foaB [PA3013] and PA5188) or PA0744 and (PA2815 and faoA [PA3014] and PA3454) or (PA0744 and PA2815 and PA3454 and PA5188) or PA0744 and (PA2940 and faoA [PA3014] and PA4435) or PA0744 and (PA2940 and faoA [PA3014] and PA4994) or (PA0744 and PA2940 and PA4435 and PA5188) or (PA0744 and PA2940 and PA4994 and PA5188) or PA0744 and (foaB [PA3013] and faoA [PA3014] and PA4435) or PA0744 and (foaB [PA3013] and faoA [PA3014] and PA4994) or (PA0744 and foaB [PA3013] and PA4435 and PA5188) or (PA0744 and foaB [PA3013] and PA4994 and PA5188) or PA0744 and (faoA [PA3014] and PA3454 and PA4435) or PA0744 and (faoA [PA3014] and PA3454 and PA4994) or (PA0744 and PA3454 and PA4435 and PA5188) or (PA0744 and PA3454 and PA4994 and PA5188) or PA0745 and (PA0879 and PA1737 and PA2940) or PA0745 and (PA0879 and PA1737 and foaB [PA3013]) or PA0745 and (PA0879 and PA1737 and PA3454) or PA0745 and (PA0879 and PA2940 and faoA [PA3014]) or (PA0745 and PA0879 and PA2940 and PA5188) or PA0745 and (PA0879 and foaB [PA3013] and faoA [PA3014]) or (PA0745 and PA0879 and foaB [PA3013] and PA5188) or PA0745 and (PA0879 and faoA [PA3014] and PA3454) or (PA0745 and PA0879 and PA3454 and PA5188) or PA0745 and (PA1187 and PA1737 and PA2940) or PA0745 and (PA1187 and PA1737 and foaB [PA3013]) or PA0745 and (PA1187 and PA1737 and PA3454) or PA0745 and (PA1187 and PA2940 and faoA [PA3014]) or (PA0745 and PA1187 and PA2940 and PA5188) or PA0745 and (PA1187 and foaB [PA3013] and faoA [PA3014]) or (PA0745 and PA1187 and foaB [PA3013] and PA5188) or PA0745 and (PA1187 and faoA [PA3014] and PA3454) or (PA0745 and PA1187 and PA3454 and PA5188) or PA0745 and (PA1535 and PA1737 and PA2940) or PA0745 and (PA1535 and PA1737 and foaB [PA3013]) or PA0745 and (PA1535 and PA1737 and PA3454) or PA0745 and (PA1535 and PA2940 and faoA [PA3014]) or (PA0745 and PA1535 and PA2940 and PA5188) or PA0745 and (PA1535 and foaB [PA3013] and faoA [PA3014]) or (PA0745 and PA1535 and foaB [PA3013] and PA5188) or PA0745 and (PA1535 and faoA [PA3014] and PA3454) or (PA0745 and PA1535 and PA3454 and PA5188) or PA0745 and (PA1737 and PA2550 and PA2940) or PA0745 and (PA1737 and PA2550 and foaB [PA3013]) or PA0745 and (PA1737 and PA2550 and PA3454) or PA0745 and (PA1737 and PA2815 and PA2940) or PA0745 and (PA1737 and PA2815 and foaB [PA3013]) or PA0745 and (PA1737 and PA2815 and PA3454) or PA0745 and (PA1737 and PA2940 and PA4435) or PA0745 and (PA1737 and PA2940 and PA4994) or PA0745 and (PA1737 and foaB [PA3013] and PA4435) or PA0745 and (PA1737 and foaB [PA3013] and PA4994) or PA0745 and (PA1737 and PA3454 and PA4435) or PA0745 and (PA1737 and PA3454 and PA4994) or PA0745 and (PA2550 and PA2940 and faoA [PA3014]) or (PA0745 and PA2550 and PA2940 and PA5188) or PA0745 and (PA2550 and foaB [PA3013] and faoA [PA3014]) or (PA0745 and PA2550 and foaB [PA3013] and PA5188) or PA0745 and (PA2550 and faoA [PA3014] and PA3454) or (PA0745 and PA2550 and PA3454 and PA5188) or PA0745 and (PA2815 and PA2940 and faoA [PA3014]) or (PA0745 and PA2815 and PA2940 and PA5188) or PA0745 and (PA2815 and foaB [PA3013] and faoA [PA3014]) or (PA0745 and PA2815 and foaB [PA3013] and PA5188) or PA0745 and (PA2815 and faoA [PA3014] and PA3454) or (PA0745 and PA2815 and PA3454 and PA5188) or PA0745 and (PA2940 and faoA [PA3014] and PA4435) or PA0745 and (PA2940 and faoA [PA3014] and PA4994) or (PA0745 and PA2940 and PA4435 and PA5188) or (PA0745 and PA2940 and PA4994 and PA5188) or PA0745 and (foaB [PA3013] and faoA [PA3014] and PA4435) or PA0745 and (foaB [PA3013] and faoA [PA3014] and PA4994) or (PA0745 and foaB [PA3013] and PA4435 and PA5188) or (PA0745 and foaB [PA3013] and PA4994 and PA5188) or PA0745 and (faoA [PA3014] and PA3454 and PA4435) or PA0745 and (faoA [PA3014] and PA3454 and PA4994) or (PA0745 and PA3454 and PA4435 and PA5188) or (PA0745 and PA3454 and PA4994 and PA5188) or (PA0879 and PA1021 and PA1737 and PA2940) or (PA0879 and PA1021 and PA1737 and foaB [PA3013]) or (PA0879 and PA1021 and PA1737 and PA3454) or (PA0879 and PA1021 and PA2940 and faoA [PA3014]) or (PA0879 and PA1021 and PA2940 and PA5188) or (PA0879 and PA1021 and foaB [PA3013] and faoA [PA3014]) or (PA0879 and PA1021 and foaB [PA3013] and PA5188) or (PA0879 and PA1021 and faoA [PA3014] and PA3454) or (PA0879 and PA1021 and PA3454 and PA5188) or (PA0879 and PA1240 and PA1737 and PA2940) or (PA0879 and PA1240 and PA1737 and foaB [PA3013]) or (PA0879 and PA1240 and PA1737 and PA3454) or (PA0879 and PA1240 and PA2940 and faoA [PA3014]) or (PA0879 and PA1240 and PA2940 and PA5188) or (PA0879 and PA1240 and foaB [PA3013] and faoA [PA3014]) or (PA0879 and PA1240 and foaB [PA3013] and PA5188) or (PA0879 and PA1240 and faoA [PA3014] and PA3454) or (PA0879 and PA1240 and PA3454 and PA5188) or (PA0879 and PA1629 and PA1737 and PA2940) or (PA0879 and PA1629 and PA1737 and foaB [PA3013]) or (PA0879 and PA1629 and PA1737 and PA3454) or (PA0879 and PA1629 and PA2940 and faoA [PA3014]) or (PA0879 and PA1629 and PA2940 and PA5188) or (PA0879 and PA1629 and foaB [PA3013] and faoA [PA3014]) or (PA0879 and PA1629 and foaB [PA3013] and PA5188) or (PA0879 and PA1629 and faoA [PA3014] and PA3454) or (PA0879 and PA1629 and PA3454 and PA5188) or (PA0879 and PA1737 and PA1748 and PA2940) or (PA0879 and PA1737 and PA1748 and foaB [PA3013]) or (PA0879 and PA1737 and PA1748 and PA3454) or (PA0879 and PA1737 and PA1821 and PA2940) or (PA0879 and PA1737 and PA1821 and foaB [PA3013]) or (PA0879 and PA1737 and PA1821 and PA3454) or (PA0879 and PA1737 and PA2767 and PA2940) or (PA0879 and PA1737 and PA2767 and foaB [PA3013]) or (PA0879 and PA1737 and PA2767 and PA3454) or (PA0879 and PA1737 and PA2841 and PA2940) or (PA0879 and PA1737 and PA2841 and foaB [PA3013]) or (PA0879 and PA1737 and PA2841 and PA3454) or (PA0879 and PA1737 and PA2940) and faoA [PA3014] or (PA0879 and PA1737 and PA2940) and PA3426 or (PA0879 and PA1737 and PA2940) and PA4330 or (PA0879 and PA1737 and PA2940) and PA5188 or (PA0879 and PA1737 and foaB [PA3013]) and faoA [PA3014] or (PA0879 and PA1737 and foaB [PA3013]) and PA3426 or (PA0879 and PA1737 and foaB [PA3013]) and PA4330 or (PA0879 and PA1737 and foaB [PA3013]) and PA5188 or (PA0879 and PA1737 and faoA [PA3014] and PA3454) or (PA0879 and PA1737 and PA3426 and PA3454) or (PA0879 and PA1737 and PA3454) and PA4330 or (PA0879 and PA1737 and PA3454) and PA5188 or (PA0879 and PA1748 and PA2940 and faoA [PA3014]) or (PA0879 and PA1748 and PA2940 and PA5188) or (PA0879 and PA1748 and foaB [PA3013] and faoA [PA3014]) or (PA0879 and PA1748 and foaB [PA3013] and PA5188) or (PA0879 and PA1748 and faoA [PA3014] and PA3454) or (PA0879 and PA1748 and PA3454 and PA5188) or (PA0879 and PA1821 and PA2940 and faoA [PA3014]) or (PA0879 and PA1821 and PA2940 and PA5188) or (PA0879 and PA1821 and foaB [PA3013] and faoA [PA3014]) or (PA0879 and PA1821 and foaB [PA3013] and PA5188) or (PA0879 and PA1821 and faoA [PA3014] and PA3454) or (PA0879 and PA1821 and PA3454 and PA5188) or (PA0879 and PA2767 and PA2940 and faoA [PA3014]) or (PA0879 and PA2767 and PA2940 and PA5188) or (PA0879 and PA2767 and foaB [PA3013] and faoA [PA3014]) or (PA0879 and PA2767 and foaB [PA3013] and PA5188) or (PA0879 and PA2767 and faoA [PA3014] and PA3454) or (PA0879 and PA2767 and PA3454 and PA5188) or (PA0879 and PA2841 and PA2940 and faoA [PA3014]) or (PA0879 and PA2841 and PA2940 and PA5188) or (PA0879 and PA2841 and foaB [PA3013] and faoA [PA3014]) or (PA0879 and PA2841 and foaB [PA3013] and PA5188) or (PA0879 and PA2841 and faoA [PA3014] and PA3454) or (PA0879 and PA2841 and PA3454 and PA5188) or (PA0879 and PA2940 and faoA [PA3014]) and PA3426 or (PA0879 and PA2940 and faoA [PA3014]) and PA4330 or (PA0879 and PA2940 and faoA [PA3014]) and PA5188 or (PA0879 and PA2940 and PA3426 and PA5188) or (PA0879 and PA2940 and PA4330 and PA5188) or (PA0879 and foaB [PA3013] and faoA [PA3014]) and PA3426 or (PA0879 and foaB [PA3013] and faoA [PA3014]) and PA4330 or (PA0879 and foaB [PA3013] and faoA [PA3014]) and PA5188 or (PA0879 and foaB [PA3013] and PA3426 and PA5188) or (PA0879 and foaB [PA3013] and PA4330 and PA5188) or (PA0879 and faoA [PA3014] and PA3426 and PA3454) or (PA0879 and faoA [PA3014] and PA3454) and PA4330 or (PA0879 and faoA [PA3014] and PA3454) and PA5188 or (PA0879 and PA3426 and PA3454 and PA5188) or (PA0879 and PA3454 and PA4330 and PA5188) or PA1021 and (PA1187 and PA1737 and PA2940) or PA1021 and (PA1187 and PA1737 and foaB [PA3013]) or PA1021 and (PA1187 and PA1737 and PA3454) or PA1021 and (PA1187 and PA2940 and faoA [PA3014]) or (PA1021 and PA1187 and PA2940 and PA5188) or PA1021 and (PA1187 and foaB [PA3013] and faoA [PA3014]) or (PA1021 and PA1187 and foaB [PA3013] and PA5188) or PA1021 and (PA1187 and faoA [PA3014] and PA3454) or (PA1021 and PA1187 and PA3454 and PA5188) or PA1021 and (PA1535 and PA1737 and PA2940) or PA1021 and (PA1535 and PA1737 and foaB [PA3013]) or PA1021 and (PA1535 and PA1737 and PA3454) or PA1021 and (PA1535 and PA2940 and faoA [PA3014]) or (PA1021 and PA1535 and PA2940 and PA5188) or PA1021 and (PA1535 and foaB [PA3013] and faoA [PA3014]) or (PA1021 and PA1535 and foaB [PA3013] and PA5188) or PA1021 and (PA1535 and faoA [PA3014] and PA3454) or (PA1021 and PA1535 and PA3454 and PA5188) or PA1021 and (PA1737 and PA2550 and PA2940) or PA1021 and (PA1737 and PA2550 and foaB [PA3013]) or PA1021 and (PA1737 and PA2550 and PA3454) or PA1021 and (PA1737 and PA2815 and PA2940) or PA1021 and (PA1737 and PA2815 and foaB [PA3013]) or PA1021 and (PA1737 and PA2815 and PA3454) or PA1021 and (PA1737 and PA2940 and PA4435) or PA1021 and (PA1737 and PA2940 and PA4994) or PA1021 and (PA1737 and foaB [PA3013] and PA4435) or PA1021 and (PA1737 and foaB [PA3013] and PA4994) or PA1021 and (PA1737 and PA3454 and PA4435) or PA1021 and (PA1737 and PA3454 and PA4994) or PA1021 and (PA2550 and PA2940 and faoA [PA3014]) or (PA1021 and PA2550 and PA2940 and PA5188) or PA1021 and (PA2550 and foaB [PA3013] and faoA [PA3014]) or (PA1021 and PA2550 and foaB [PA3013] and PA5188) or PA1021 and (PA2550 and faoA [PA3014] and PA3454) or (PA1021 and PA2550 and PA3454 and PA5188) or PA1021 and (PA2815 and PA2940 and faoA [PA3014]) or (PA1021 and PA2815 and PA2940 and PA5188) or PA1021 and (PA2815 and foaB [PA3013] and faoA [PA3014]) or (PA1021 and PA2815 and foaB [PA3013] and PA5188) or PA1021 and (PA2815 and faoA [PA3014] and PA3454) or (PA1021 and PA2815 and PA3454 and PA5188) or PA1021 and (PA2940 and faoA [PA3014] and PA4435) or PA1021 and (PA2940 and faoA [PA3014] and PA4994) or (PA1021 and PA2940 and PA4435 and PA5188) or (PA1021 and PA2940 and PA4994 and PA5188) or PA1021 and (foaB [PA3013] and faoA [PA3014] and PA4435) or PA1021 and (foaB [PA3013] and faoA [PA3014] and PA4994) or (PA1021 and foaB [PA3013] and PA4435 and PA5188) or (PA1021 and foaB [PA3013] and PA4994 and PA5188) or PA1021 and (faoA [PA3014] and PA3454 and PA4435) or PA1021 and (faoA [PA3014] and PA3454 and PA4994) or (PA1021 and PA3454 and PA4435 and PA5188) or (PA1021 and PA3454 and PA4994 and PA5188) or (PA1187 and PA1240 and PA1737 and PA2940) or (PA1187 and PA1240 and PA1737 and foaB [PA3013]) or (PA1187 and PA1240 and PA1737 and PA3454) or (PA1187 and PA1240 and PA2940 and faoA [PA3014]) or (PA1187 and PA1240 and PA2940 and PA5188) or (PA1187 and PA1240 and foaB [PA3013] and faoA [PA3014]) or (PA1187 and PA1240 and foaB [PA3013] and PA5188) or (PA1187 and PA1240 and faoA [PA3014] and PA3454) or (PA1187 and PA1240 and PA3454 and PA5188) or (PA1187 and PA1629 and PA1737 and PA2940) or (PA1187 and PA1629 and PA1737 and foaB [PA3013]) or (PA1187 and PA1629 and PA1737 and PA3454) or (PA1187 and PA1629 and PA2940 and faoA [PA3014]) or (PA1187 and PA1629 and PA2940 and PA5188) or (PA1187 and PA1629 and foaB [PA3013] and faoA [PA3014]) or (PA1187 and PA1629 and foaB [PA3013] and PA5188) or (PA1187 and PA1629 and faoA [PA3014] and PA3454) or (PA1187 and PA1629 and PA3454 and PA5188) or (PA1187 and PA1737 and PA1748 and PA2940) or (PA1187 and PA1737 and PA1748 and foaB [PA3013]) or (PA1187 and PA1737 and PA1748 and PA3454) or (PA1187 and PA1737 and PA1821 and PA2940) or (PA1187 and PA1737 and PA1821 and foaB [PA3013]) or (PA1187 and PA1737 and PA1821 and PA3454) or (PA1187 and PA1737 and PA2767 and PA2940) or (PA1187 and PA1737 and PA2767 and foaB [PA3013]) or (PA1187 and PA1737 and PA2767 and PA3454) or (PA1187 and PA1737 and PA2841 and PA2940) or (PA1187 and PA1737 and PA2841 and foaB [PA3013]) or (PA1187 and PA1737 and PA2841 and PA3454) or (PA1187 and PA1737 and PA2940) and faoA [PA3014] or (PA1187 and PA1737 and PA2940) and PA3426 or (PA1187 and PA1737 and PA2940) and PA4330 or (PA1187 and PA1737 and PA2940) and PA5188 or (PA1187 and PA1737 and foaB [PA3013]) and faoA [PA3014] or (PA1187 and PA1737 and foaB [PA3013]) and PA3426 or (PA1187 and PA1737 and foaB [PA3013]) and PA4330 or (PA1187 and PA1737 and foaB [PA3013]) and PA5188 or (PA1187 and PA1737 and faoA [PA3014] and PA3454) or (PA1187 and PA1737 and PA3426 and PA3454) or (PA1187 and PA1737 and PA3454) and PA4330 or (PA1187 and PA1737 and PA3454) and PA5188 or (PA1187 and PA1748 and PA2940 and faoA [PA3014]) or (PA1187 and PA1748 and PA2940 and PA5188) or (PA1187 and PA1748 and foaB [PA3013] and faoA [PA3014]) or (PA1187 and PA1748 and foaB [PA3013] and PA5188) or (PA1187 and PA1748 and faoA [PA3014] and PA3454) or (PA1187 and PA1748 and PA3454 and PA5188) or (PA1187 and PA1821 and PA2940 and faoA [PA3014]) or (PA1187 and PA1821 and PA2940 and PA5188) or (PA1187 and PA1821 and foaB [PA3013] and faoA [PA3014]) or (PA1187 and PA1821 and foaB [PA3013] and PA5188) or (PA1187 and PA1821 and faoA [PA3014] and PA3454) or (PA1187 and PA1821 and PA3454 and PA5188) or (PA1187 and PA2767 and PA2940 and faoA [PA3014]) or (PA1187 and PA2767 and PA2940 and PA5188) or (PA1187 and PA2767 and foaB [PA3013] and faoA [PA3014]) or (PA1187 and PA2767 and foaB [PA3013] and PA5188) or (PA1187 and PA2767 and faoA [PA3014] and PA3454) or (PA1187 and PA2767 and PA3454 and PA5188) or (PA1187 and PA2841 and PA2940 and faoA [PA3014]) or (PA1187 and PA2841 and PA2940 and PA5188) or (PA1187 and PA2841 and foaB [PA3013] and faoA [PA3014]) or (PA1187 and PA2841 and foaB [PA3013] and PA5188) or (PA1187 and PA2841 and faoA [PA3014] and PA3454) or (PA1187 and PA2841 and PA3454 and PA5188) or (PA1187 and PA2940 and faoA [PA3014]) and PA3426 or (PA1187 and PA2940 and faoA [PA3014]) and PA4330 or (PA1187 and PA2940 and faoA [PA3014]) and PA5188 or (PA1187 and PA2940 and PA3426 and PA5188) or (PA1187 and PA2940 and PA4330 and PA5188) or (PA1187 and foaB [PA3013] and faoA [PA3014]) and PA3426 or (PA1187 and foaB [PA3013] and faoA [PA3014]) and PA4330 or (PA1187 and foaB [PA3013] and faoA [PA3014]) and PA5188 or (PA1187 and foaB [PA3013] and PA3426 and PA5188) or (PA1187 and foaB [PA3013] and PA4330 and PA5188) or (PA1187 and faoA [PA3014] and PA3426 and PA3454) or (PA1187 and faoA [PA3014] and PA3454) and PA4330 or (PA1187 and faoA [PA3014] and PA3454) and PA5188 or (PA1187 and PA3426 and PA3454 and PA5188) or (PA1187 and PA3454 and PA4330 and PA5188) or PA1240 and (PA1535 and PA1737 and PA2940) or PA1240 and (PA1535 and PA1737 and foaB [PA3013]) or PA1240 and (PA1535 and PA1737 and PA3454) or PA1240 and (PA1535 and PA2940 and faoA [PA3014]) or (PA1240 and PA1535 and PA2940 and PA5188) or PA1240 and (PA1535 and foaB [PA3013] and faoA [PA3014]) or (PA1240 and PA1535 and foaB [PA3013] and PA5188) or PA1240 and (PA1535 and faoA [PA3014] and PA3454) or (PA1240 and PA1535 and PA3454 and PA5188) or PA1240 and (PA1737 and PA2550 and PA2940) or PA1240 and (PA1737 and PA2550 and foaB [PA3013]) or PA1240 and (PA1737 and PA2550 and PA3454) or PA1240 and (PA1737 and PA2815 and PA2940) or PA1240 and (PA1737 and PA2815 and foaB [PA3013]) or PA1240 and (PA1737 and PA2815 and PA3454) or PA1240 and (PA1737 and PA2940 and PA4435) or PA1240 and (PA1737 and PA2940 and PA4994) or PA1240 and (PA1737 and foaB [PA3013] and PA4435) or PA1240 and (PA1737 and foaB [PA3013] and PA4994) or PA1240 and (PA1737 and PA3454 and PA4435) or PA1240 and (PA1737 and PA3454 and PA4994) or PA1240 and (PA2550 and PA2940 and faoA [PA3014]) or (PA1240 and PA2550 and PA2940 and PA5188) or PA1240 and (PA2550 and foaB [PA3013] and faoA [PA3014]) or (PA1240 and PA2550 and foaB [PA3013] and PA5188) or PA1240 and (PA2550 and faoA [PA3014] and PA3454) or (PA1240 and PA2550 and PA3454 and PA5188) or PA1240 and (PA2815 and PA2940 and faoA [PA3014]) or (PA1240 and PA2815 and PA2940 and PA5188) or PA1240 and (PA2815 and foaB [PA3013] and faoA [PA3014]) or (PA1240 and PA2815 and foaB [PA3013] and PA5188) or PA1240 and (PA2815 and faoA [PA3014] and PA3454) or (PA1240 and PA2815 and PA3454 and PA5188) or PA1240 and (PA2940 and faoA [PA3014] and PA4435) or PA1240 and (PA2940 and faoA [PA3014] and PA4994) or (PA1240 and PA2940 and PA4435 and PA5188) or (PA1240 and PA2940 and PA4994 and PA5188) or PA1240 and (foaB [PA3013] and faoA [PA3014] and PA4435) or PA1240 and (foaB [PA3013] and faoA [PA3014] and PA4994) or (PA1240 and foaB [PA3013] and PA4435 and PA5188) or (PA1240 and foaB [PA3013] and PA4994 and PA5188) or PA1240 and (faoA [PA3014] and PA3454 and PA4435) or PA1240 and (faoA [PA3014] and PA3454 and PA4994) or (PA1240 and PA3454 and PA4435 and PA5188) or (PA1240 and PA3454 and PA4994 and PA5188) or (PA1535 and PA1629 and PA1737 and PA2940) or (PA1535 and PA1629 and PA1737 and foaB [PA3013]) or (PA1535 and PA1629 and PA1737 and PA3454) or (PA1535 and PA1629 and PA2940 and faoA [PA3014]) or (PA1535 and PA1629 and PA2940 and PA5188) or (PA1535 and PA1629 and foaB [PA3013] and faoA [PA3014]) or (PA1535 and PA1629 and foaB [PA3013] and PA5188) or (PA1535 and PA1629 and faoA [PA3014] and PA3454) or (PA1535 and PA1629 and PA3454 and PA5188) or (PA1535 and PA1737 and PA1748 and PA2940) or (PA1535 and PA1737 and PA1748 and foaB [PA3013]) or (PA1535 and PA1737 and PA1748 and PA3454) or (PA1535 and PA1737 and PA1821 and PA2940) or (PA1535 and PA1737 and PA1821 and foaB [PA3013]) or (PA1535 and PA1737 and PA1821 and PA3454) or (PA1535 and PA1737 and PA2767 and PA2940) or (PA1535 and PA1737 and PA2767 and foaB [PA3013]) or (PA1535 and PA1737 and PA2767 and PA3454) or (PA1535 and PA1737 and PA2841 and PA2940) or (PA1535 and PA1737 and PA2841 and foaB [PA3013]) or (PA1535 and PA1737 and PA2841 and PA3454) or (PA1535 and PA1737 and PA2940) and faoA [PA3014] or (PA1535 and PA1737 and PA2940) and PA3426 or (PA1535 and PA1737 and PA2940) and PA4330 or (PA1535 and PA1737 and PA2940) and PA5188 or (PA1535 and PA1737 and foaB [PA3013]) and faoA [PA3014] or (PA1535 and PA1737 and foaB [PA3013]) and PA3426 or (PA1535 and PA1737 and foaB [PA3013]) and PA4330 or (PA1535 and PA1737 and foaB [PA3013]) and PA5188 or (PA1535 and PA1737 and faoA [PA3014] and PA3454) or (PA1535 and PA1737 and PA3426 and PA3454) or (PA1535 and PA1737 and PA3454) and PA4330 or (PA1535 and PA1737 and PA3454) and PA5188 or (PA1535 and PA1748 and PA2940 and faoA [PA3014]) or (PA1535 and PA1748 and PA2940 and PA5188) or (PA1535 and PA1748 and foaB [PA3013] and faoA [PA3014]) or (PA1535 and PA1748 and foaB [PA3013] and PA5188) or (PA1535 and PA1748 and faoA [PA3014] and PA3454) or (PA1535 and PA1748 and PA3454 and PA5188) or (PA1535 and PA1821 and PA2940 and faoA [PA3014]) or (PA1535 and PA1821 and PA2940 and PA5188) or (PA1535 and PA1821 and foaB [PA3013] and faoA [PA3014]) or (PA1535 and PA1821 and foaB [PA3013] and PA5188) or (PA1535 and PA1821 and faoA [PA3014] and PA3454) or (PA1535 and PA1821 and PA3454 and PA5188) or (PA1535 and PA2767 and PA2940 and faoA [PA3014]) or (PA1535 and PA2767 and PA2940 and PA5188) or (PA1535 and PA2767 and foaB [PA3013] and faoA [PA3014]) or (PA1535 and PA2767 and foaB [PA3013] and PA5188) or (PA1535 and PA2767 and faoA [PA3014] and PA3454) or (PA1535 and PA2767 and PA3454 and PA5188) or (PA1535 and PA2841 and PA2940 and faoA [PA3014]) or (PA1535 and PA2841 and PA2940 and PA5188) or (PA1535 and PA2841 and foaB [PA3013] and faoA [PA3014]) or (PA1535 and PA2841 and foaB [PA3013] and PA5188) or (PA1535 and PA2841 and faoA [PA3014] and PA3454) or (PA1535 and PA2841 and PA3454 and PA5188) or (PA1535 and PA2940 and faoA [PA3014]) and PA3426 or (PA1535 and PA2940 and faoA [PA3014]) and PA4330 or (PA1535 and PA2940 and faoA [PA3014]) and PA5188 or (PA1535 and PA2940 and PA3426 and PA5188) or (PA1535 and PA2940 and PA4330 and PA5188) or (PA1535 and foaB [PA3013] and faoA [PA3014]) and PA3426 or (PA1535 and foaB [PA3013] and faoA [PA3014]) and PA4330 or (PA1535 and foaB [PA3013] and faoA [PA3014]) and PA5188 or (PA1535 and foaB [PA3013] and PA3426 and PA5188) or (PA1535 and foaB [PA3013] and PA4330 and PA5188) or (PA1535 and faoA [PA3014] and PA3426 and PA3454) or (PA1535 and faoA [PA3014] and PA3454) and PA4330 or (PA1535 and faoA [PA3014] and PA3454) and PA5188 or (PA1535 and PA3426 and PA3454 and PA5188) or (PA1535 and PA3454 and PA4330 and PA5188) or PA1629 and (PA1737 and PA2550 and PA2940) or PA1629 and (PA1737 and PA2550 and foaB [PA3013]) or PA1629 and (PA1737 and PA2550 and PA3454) or PA1629 and (PA1737 and PA2815 and PA2940) or PA1629 and (PA1737 and PA2815 and foaB [PA3013]) or PA1629 and (PA1737 and PA2815 and PA3454) or PA1629 and (PA1737 and PA2940 and PA4435) or PA1629 and (PA1737 and PA2940 and PA4994) or PA1629 and (PA1737 and foaB [PA3013] and PA4435) or PA1629 and (PA1737 and foaB [PA3013] and PA4994) or PA1629 and (PA1737 and PA3454 and PA4435) or PA1629 and (PA1737 and PA3454 and PA4994) or PA1629 and (PA2550 and PA2940 and faoA [PA3014]) or (PA1629 and PA2550 and PA2940 and PA5188) or PA1629 and (PA2550 and foaB [PA3013] and faoA [PA3014]) or (PA1629 and PA2550 and foaB [PA3013] and PA5188) or PA1629 and (PA2550 and faoA [PA3014] and PA3454) or (PA1629 and PA2550 and PA3454 and PA5188) or PA1629 and (PA2815 and PA2940 and faoA [PA3014]) or (PA1629 and PA2815 and PA2940 and PA5188) or PA1629 and (PA2815 and foaB [PA3013] and faoA [PA3014]) or (PA1629 and PA2815 and foaB [PA3013] and PA5188) or PA1629 and (PA2815 and faoA [PA3014] and PA3454) or (PA1629 and PA2815 and PA3454 and PA5188) or PA1629 and (PA2940 and faoA [PA3014] and PA4435) or PA1629 and (PA2940 and faoA [PA3014] and PA4994) or (PA1629 and PA2940 and PA4435 and PA5188) or (PA1629 and PA2940 and PA4994 and PA5188) or PA1629 and (foaB [PA3013] and faoA [PA3014] and PA4435) or PA1629 and (foaB [PA3013] and faoA [PA3014] and PA4994) or (PA1629 and foaB [PA3013] and PA4435 and PA5188) or (PA1629 and foaB [PA3013] and PA4994 and PA5188) or PA1629 and (faoA [PA3014] and PA3454 and PA4435) or PA1629 and (faoA [PA3014] and PA3454 and PA4994) or (PA1629 and PA3454 and PA4435 and PA5188) or (PA1629 and PA3454 and PA4994 and PA5188) or (PA1737 and PA1748 and PA2550 and PA2940) or (PA1737 and PA1748 and PA2550 and foaB [PA3013]) or (PA1737 and PA1748 and PA2550 and PA3454) or (PA1737 and PA1748 and PA2815 and PA2940) or (PA1737 and PA1748 and PA2815 and foaB [PA3013]) or (PA1737 and PA1748 and PA2815 and PA3454) or (PA1737 and PA1748 and PA2940 and PA4435) or (PA1737 and PA1748 and PA2940 and PA4994) or (PA1737 and PA1748 and foaB [PA3013] and PA4435) or (PA1737 and PA1748 and foaB [PA3013] and PA4994) or (PA1737 and PA1748 and PA3454 and PA4435) or (PA1737 and PA1748 and PA3454 and PA4994) or (PA1737 and PA1821 and PA2550 and PA2940) or (PA1737 and PA1821 and PA2550 and foaB [PA3013]) or (PA1737 and PA1821 and PA2550 and PA3454) or (PA1737 and PA1821 and PA2815 and PA2940) or (PA1737 and PA1821 and PA2815 and foaB [PA3013]) or (PA1737 and PA1821 and PA2815 and PA3454) or (PA1737 and PA1821 and PA2940 and PA4435) or (PA1737 and PA1821 and PA2940 and PA4994) or (PA1737 and PA1821 and foaB [PA3013] and PA4435) or (PA1737 and PA1821 and foaB [PA3013] and PA4994) or (PA1737 and PA1821 and PA3454 and PA4435) or (PA1737 and PA1821 and PA3454 and PA4994) or (PA1737 and PA2550 and PA2767 and PA2940) or (PA1737 and PA2550 and PA2767 and foaB [PA3013]) or (PA1737 and PA2550 and PA2767 and PA3454) or (PA1737 and PA2550 and PA2841 and PA2940) or (PA1737 and PA2550 and PA2841 and foaB [PA3013]) or (PA1737 and PA2550 and PA2841 and PA3454) or (PA1737 and PA2550 and PA2940) and faoA [PA3014] or (PA1737 and PA2550 and PA2940) and PA3426 or (PA1737 and PA2550 and PA2940) and PA4330 or (PA1737 and PA2550 and PA2940) and PA5188 or (PA1737 and PA2550 and foaB [PA3013]) and faoA [PA3014] or (PA1737 and PA2550 and foaB [PA3013]) and PA3426 or (PA1737 and PA2550 and foaB [PA3013]) and PA4330 or (PA1737 and PA2550 and foaB [PA3013]) and PA5188 or PA1737 and (PA2550 and faoA [PA3014] and PA3454) or (PA1737 and PA2550 and PA3426 and PA3454) or (PA1737 and PA2550 and PA3454) and PA4330 or (PA1737 and PA2550 and PA3454) and PA5188 or (PA1737 and PA2767 and PA2815 and PA2940) or (PA1737 and PA2767 and PA2815 and foaB [PA3013]) or (PA1737 and PA2767 and PA2815 and PA3454) or (PA1737 and PA2767 and PA2940 and PA4435) or (PA1737 and PA2767 and PA2940 and PA4994) or (PA1737 and PA2767 and foaB [PA3013] and PA4435) or (PA1737 and PA2767 and foaB [PA3013] and PA4994) or (PA1737 and PA2767 and PA3454 and PA4435) or (PA1737 and PA2767 and PA3454 and PA4994) or (PA1737 and PA2815 and PA2841 and PA2940) or (PA1737 and PA2815 and PA2841 and foaB [PA3013]) or (PA1737 and PA2815 and PA2841 and PA3454) or (PA1737 and PA2815 and PA2940) and faoA [PA3014] or (PA1737 and PA2815 and PA2940) and PA3426 or (PA1737 and PA2815 and PA2940) and PA4330 or (PA1737 and PA2815 and PA2940) and PA5188 or (PA1737 and PA2815 and foaB [PA3013]) and faoA [PA3014] or (PA1737 and PA2815 and foaB [PA3013]) and PA3426 or (PA1737 and PA2815 and foaB [PA3013]) and PA4330 or (PA1737 and PA2815 and foaB [PA3013]) and PA5188 or PA1737 and (PA2815 and faoA [PA3014] and PA3454) or

Subsystem: Fatty acid degradation